Metabolic pathways in an organism or community that the file does not name (part 5 of 6)
Subsystem of model_acidophilus_test (BioSystemsUM/biomeneco), a genome-scale metabolic model of an organism or community that the file does not name. It holds 1190 reactions.

reaction | equation | compartment | EC | gene rule | PMID
ATP + D-Glycerate <=> ADP + 3-Phospho-D-glycerate | D-Glycerate + ATP <=> ADP + 3-Phospho-D-glycerate | inside | 2.7.1.31 | - | -
3-Phospho-D-glycerate + H2O <=> D-Glycerate + Orthophosphate | H2O + 3-Phospho-D-glycerate <=> D-Glycerate + Orthophosphate | inside | 3.1.3.38 | - | -
D-Glycerate + NADP+ <=> 2-Hydroxy-3-oxopropanoate + NADPH + H+ | D-Glycerate + NADP+ <=> 2-Hydroxy-3-oxopropanoate + H+ + NADPH | inside | 1.1.1.60 | - | -
2 Glyoxylate <=> 2-Hydroxy-3-oxopropanoate + CO2 | 2 Glyoxylate <=> 2-Hydroxy-3-oxopropanoate + CO2 | inside | 4.1.1.47 | - | -
Dihydroxyfumarate <=> 2-Hydroxy-3-oxopropanoate + CO2 | Dihydroxyfumarate <=> 2-Hydroxy-3-oxopropanoate + CO2 | inside | 4.1.1.54 | - | -
Hydroxypyruvate <=> 2-Hydroxy-3-oxopropanoate | Hydroxypyruvate <=> 2-Hydroxy-3-oxopropanoate | inside | 5.3.1.22 | - | -
D-Glycerate + NAD+ <=> 2-Hydroxy-3-oxopropanoate + NADH + H+ | D-Glycerate + NAD+ <=> 2-Hydroxy-3-oxopropanoate + H+ + NADH | inside | 1.1.1.60 | - | -
D-Glycerate + NAD+ + CO2 <=> 2-Hydroxy-3-oxosuccinate + NADH + H+ | D-Glycerate + NAD+ + CO2 <=> 2-Hydroxy-3-oxosuccinate + H+ + NADH | inside | 1.1.1.92 | - | -
Dihydroxyfumarate <=> 2-Hydroxy-3-oxosuccinate | Dihydroxyfumarate <=> 2-Hydroxy-3-oxosuccinate | inside | - | - | -
(R,R)-Tartaric acid + NAD+ <=> 2-Hydroxy-3-oxosuccinate + NADH + H+ | NAD+ + (R,R)-Tartaric acid <=> 2-Hydroxy-3-oxosuccinate + H+ + NADH | inside | 1.1.1.93 | - | -
D-Glycerate + NADP+ + CO2 <=> 2-Hydroxy-3-oxosuccinate + NADPH + H+ | D-Glycerate + NADP+ + CO2 <=> 2-Hydroxy-3-oxosuccinate + H+ + NADPH | inside | 1.1.1.92 | - | -
D-Glycerate + NADP+ <=> Hydroxypyruvate + NADPH + H+ | D-Glycerate + NADP+ <=> H+ + NADPH + Hydroxypyruvate | inside | 1.1.1.79, 1.1.1.81 | - | -
Hydroxypyruvate <=> Glycolaldehyde + CO2 | Hydroxypyruvate <=> Glycolaldehyde + CO2 | inside | 4.1.1.40 | - | -
Ethylene glycol + NAD+ <=> Glycolaldehyde + NADH + H+ | NAD+ + Ethylene glycol <=> H+ + Glycolaldehyde + NADH | inside | 1.1.1.77 | - | -
Glycolaldehyde + NAD+ + H2O <=> Glycolate + NADH + H+ | H2O + Glycolaldehyde + NAD+ <=> H+ + Glycolate + NADH | inside | 1.2.1.21 | - | -
2-Phosphoglycolate + H2O <=> Glycolate + Orthophosphate | H2O + 2-Phosphoglycolate <=> Glycolate + Orthophosphate | inside | 3.1.3.18 | - | -
Glycolate + NAD+ <=> Glyoxylate + NADH + H+ | Glycolate + NAD+ <=> H+ + Glyoxylate + NADH | inside | 1.1.1.29, 1.1.1.26 | - | -
Propanoyl-CoA + Glyoxylate <=> L-erythro-3-Methylmalyl-CoA | Glyoxylate + Propanoyl-CoA <=> L-erythro-3-Methylmalyl-CoA | inside | 4.1.3.24 | - | -
L-erythro-3-Methylmalyl-CoA <=> 2-Methylfumaryl-CoA + H2O | L-erythro-3-Methylmalyl-CoA <=> H2O + 2-Methylfumaryl-CoA | inside | 4.2.1.148 | - | -
(2S)-Methylsuccinyl-CoA + Electron-transferring flavoprotein <=> 2-Methylfumaryl-CoA + Reduced electron-transferring flavoprotein | (2S)-Methylsuccinyl-CoA + Electron-transferring flavoprotein <=> Reduced electron-transferring flavoprotein + 2-Methylfumaryl-CoA | inside | 1.3.8.12 | - | -
Glyoxylate + CoA + NADP+ <=> Oxalyl-CoA + NADPH + H+ | Glyoxylate + NADP+ + CoA <=> Oxalyl-CoA + H+ + NADPH | inside | 1.2.1.17 | - | -
Glycolate + NADP+ <=> Glyoxylate + NADPH + H+ | Glycolate + NADP+ <=> H+ + Glyoxylate + NADPH | inside | 1.1.1.79 | - | -
L-Serine + Glyoxylate <=> Hydroxypyruvate + Glycine | Glyoxylate + L-Serine <=> Glycine + Hydroxypyruvate | inside | 2.6.1.45 | - | -
Glycine + Lipoylprotein <=> [Protein]-S8-aminomethyldihydrolipoyllysine + CO2 | Glycine + Lipoylprotein <=> [Protein]-S8-aminomethyldihydrolipoyllysine + CO2 | inside | 1.4.4.2 | - | -
L-Allothreonine <=> Glycine + Acetaldehyde | L-Allothreonine <=> Glycine + Acetaldehyde | inside | 4.1.2.48, 4.1.2.49 | - | -
Glycine + H2O + Oxygen <=> Glyoxylate + Ammonia + Hydrogen peroxide | Glycine + H2O + Oxygen <=> Glyoxylate + Ammonia + Hydrogen peroxide | inside | 1.4.3.19, 1.4.3.3 | - | -
L-Malyl-CoA <=> Acetyl-CoA + Glyoxylate | L-Malyl-CoA <=> Glyoxylate + Acetyl-CoA | inside | 4.1.3.24 | - | -
(S)-3-Hydroxy-3-methylglutaryl-CoA <=> Acetyl-CoA + Acetoacetate | (S)-3-Hydroxy-3-methylglutaryl-CoA <=> Acetoacetate + Acetyl-CoA | inside | 4.1.3.4 | - | -
Hexanoyl-CoA + Acetyl-CoA <=> CoA + 3-Oxooctanoyl-CoA | Hexanoyl-CoA + Acetyl-CoA <=> 3-Oxooctanoyl-CoA + CoA | inside | 2.3.1.16 | - | -
(S)-3-Hydroxyoctanoyl-CoA + NAD+ <=> 3-Oxooctanoyl-CoA + NADH + H+ | NAD+ + (S)-3-Hydroxyoctanoyl-CoA <=> H+ + NADH + 3-Oxooctanoyl-CoA | inside | 1.1.1.211, 1.1.1.35 | - | -
Lauroyl-CoA + Acetyl-CoA <=> CoA + 3-Oxotetradecanoyl-CoA | Lauroyl-CoA + Acetyl-CoA <=> 3-Oxotetradecanoyl-CoA + CoA | inside | 2.3.1.16 | - | -
(S)-3-Hydroxytetradecanoyl-CoA + NAD+ <=> 3-Oxotetradecanoyl-CoA + NADH | NAD+ + (S)-3-Hydroxytetradecanoyl-CoA <=> NADH + 3-Oxotetradecanoyl-CoA | inside | 1.1.1.211, 1.1.1.35 | - | -
Acetyl-CoA + 1-Alkyl-sn-glycero-3-phosphate <=> CoA + 2-Acetyl-1-alkyl-sn-glycero-3-phosphate | 1-Alkyl-sn-glycero-3-phosphate + Acetyl-CoA <=> 2-Acetyl-1-alkyl-sn-glycero-3-phosphate + CoA | inside | 2.3.1.105 | - | -
2-Acetyl-1-alkyl-sn-glycero-3-phosphate + H2O <=> 1-Alkyl-2-acetyl-sn-glycerol + Orthophosphate | H2O + 2-Acetyl-1-alkyl-sn-glycero-3-phosphate <=> 1-Alkyl-2-acetyl-sn-glycerol + Orthophosphate | inside | 3.1.3.59 | - | -
Tetradecanoyl-CoA + Acetyl-CoA <=> CoA + 3-Oxopalmitoyl-CoA | Tetradecanoyl-CoA + Acetyl-CoA <=> 3-Oxopalmitoyl-CoA + CoA | inside | 2.3.1.16, 2.3.1.155 | - | -
(S)-3-Hydroxyhexadecanoyl-CoA + NAD+ <=> 3-Oxopalmitoyl-CoA + NADH + H+ | (S)-3-Hydroxyhexadecanoyl-CoA + NAD+ <=> H+ + 3-Oxopalmitoyl-CoA + NADH | inside | 1.1.1.211, 1.1.1.35 | - | -
Acetyl-CoA + L-Glutamate 5-semialdehyde <=> CoA + N-Acetyl-L-glutamate 5-semialdehyde | L-Glutamate 5-semialdehyde + Acetyl-CoA <=> N-Acetyl-L-glutamate 5-semialdehyde + CoA | inside | 2.3.1.271 | - | -
Acetyl-CoA + D-Phenylalanine <=> CoA + N-Acetyl-D-phenylalanine | D-Phenylalanine + Acetyl-CoA <=> CoA + N-Acetyl-D-phenylalanine | inside | 2.3.1.36 | - | -
Decanoyl-CoA + Acetyl-CoA <=> CoA + 3-Oxododecanoyl-CoA | Decanoyl-CoA + Acetyl-CoA <=> CoA + 3-Oxododecanoyl-CoA | inside | 2.3.1.16 | - | -
(S)-3-Hydroxydodecanoyl-CoA + NAD+ <=> 3-Oxododecanoyl-CoA + NADH + H+ | NAD+ + (S)-3-Hydroxydodecanoyl-CoA <=> H+ + NADH + 3-Oxododecanoyl-CoA | inside | 1.1.1.211, 1.1.1.35 | - | -
(S)-3-Hydroxy-3-methylglutaryl-CoA + CoA <=> Acetyl-CoA + H2O + Acetoacetyl-CoA | (S)-3-Hydroxy-3-methylglutaryl-CoA + CoA <=> H2O + Acetoacetyl-CoA + Acetyl-CoA | inside | 2.3.3.10 | - | -
(S)-3-Hydroxybutanoyl-CoA + NAD+ <=> Acetoacetyl-CoA + NADH + H+ | NAD+ + (S)-3-Hydroxybutanoyl-CoA <=> H+ + Acetoacetyl-CoA + NADH | inside | 1.1.1.35 | - | -
Acetoacetate <=> 3-Butynoate + H2O | Acetoacetate <=> H2O + 3-Butynoate | inside | 4.2.1.27 | - | -
(R)-3-Hydroxybutanoate + NAD+ <=> Acetoacetate + NADH + H+ | NAD+ + (R)-3-Hydroxybutanoate <=> Acetoacetate + H+ + NADH | inside | 1.1.1.30 | - | -
4-Hydroxy-2-oxoglutarate <=> Pyruvate + Glyoxylate | 4-Hydroxy-2-oxoglutarate <=> Glyoxylate + Pyruvate | inside | 4.1.3.16, 4.1.3.42 | - | -
D-Glycerate + NAD+ <=> Hydroxypyruvate + NADH + H+ | D-Glycerate + NAD+ <=> H+ + NADH + Hydroxypyruvate | inside | 1.1.1.81, 1.1.1.29, 1.1.1.26 | - | -
ATP + UTP + Ammonia <=> ADP + Orthophosphate + CTP | UTP + Ammonia + ATP <=> ADP + Orthophosphate + CTP | inside | 6.3.4.2 | - | -
CTP + Phosphatidate <=> Diphosphate + CDP-diacylglycerol | Phosphatidate + CTP <=> Diphosphate + CDP-diacylglycerol | inside | 2.7.7.41 | - | -
CDP-diacylglycerol + sn-Glycerol 3-phosphate <=> CMP + Phosphatidylglycerophosphate | sn-Glycerol 3-phosphate + CDP-diacylglycerol <=> CMP + Phosphatidylglycerophosphate | inside | 2.7.8.5 | - | -
Phosphatidylglycerophosphate + H2O <=> Phosphatidylglycerol + Orthophosphate | H2O + Phosphatidylglycerophosphate <=> Phosphatidylglycerol + Orthophosphate | inside | 3.1.3.27 | - | -
2 Phosphatidylglycerol <=> Cardiolipin + Glycerol | 2 Phosphatidylglycerol <=> Cardiolipin + Glycerol | inside | - | - | -
Glycerol + NAD+ <=> Glycerone + NADH + H+ | NAD+ + Glycerol <=> H+ + NADH + Glycerone | inside | 1.1.1.6 | - | -
ATP + Glycerone <=> ADP + Glycerone phosphate | ATP + Glycerone <=> ADP + Glycerone phosphate | inside | 2.7.1.29 | - | -
beta-D-Fructose 1,6-bisphosphate <=> Glycerone phosphate + D-Glyceraldehyde 3-phosphate | beta-D-Fructose 1,6-bisphosphate <=> Glycerone phosphate + D-Glyceraldehyde 3-phosphate | inside | 4.1.2.13 | - | -
D-Glyceraldehyde 3-phosphate <=> Glycerone phosphate | D-Glyceraldehyde 3-phosphate <=> Glycerone phosphate | inside | 5.3.1.1 | - | -
2-Deoxy-5-keto-D-gluconic acid 6-phosphate <=> 3-Oxopropanoate + Glycerone phosphate | 2-Deoxy-5-keto-D-gluconic acid 6-phosphate <=> Glycerone phosphate + 3-Oxopropanoate | inside | 4.1.2.29 | - | -
3-Oxopropanoate <=> Propynoate + H2O | 3-Oxopropanoate <=> H2O + Propynoate | inside | 4.2.1.27 | - | -
3-Hydroxypropanoate + NAD+ <=> 3-Oxopropanoate + NADH + H+ | 3-Hydroxypropanoate + NAD+ <=> H+ + NADH + 3-Oxopropanoate | inside | 1.1.1.59 | - | -
Aminoacrylate + H2O <=> 3-Oxopropanoate + Ammonia | H2O + Aminoacrylate <=> Ammonia + 3-Oxopropanoate | inside | - | - | -
3-Hydroxypropanoate + NADP+ <=> 3-Oxopropanoate + NADPH + H+ | 3-Hydroxypropanoate + NADP+ <=> H+ + NADPH + 3-Oxopropanoate | inside | 1.1.1.298 | - | -
3-Oxopropanoate + CoA + NADP+ <=> Malonyl-CoA + NADPH + H+ | NADP+ + 3-Oxopropanoate + CoA <=> H+ + Malonyl-CoA + NADPH | inside | 1.2.1.75 | - | -
1-Methylpyrrolinium + 2 Malonyl-CoA + H2O <=> 4-(1-Methyl-2-pyrrolidinyl)-3-oxobutanoate + 2 CoA + 2 CO2 + H+ | H2O + 1-Methylpyrrolinium + 2 Malonyl-CoA <=> H+ + 4-(1-Methyl-2-pyrrolidinyl)-3-oxobutanoate + 2 CO2 + 2 CoA | inside | 2.3.1.74 | - | -
4-(1-Methyl-2-pyrrolidinyl)-3-oxobutanoate <=> Hygrine | 4-(1-Methyl-2-pyrrolidinyl)-3-oxobutanoate <=> Hygrine | inside | - | - | -
4-(1-Methyl-2-pyrrolidinyl)-3-oxobutanoate <=> Tropinone | 4-(1-Methyl-2-pyrrolidinyl)-3-oxobutanoate <=> Tropinone | inside | - | - | -
Tropine + NADP+ <=> Tropinone + NADPH + H+ | NADP+ + Tropine <=> Tropinone + H+ + NADPH | inside | 1.1.1.206 | - | -
Glycerol + NADP+ <=> Glycerone + NADPH + H+ | NADP+ + Glycerol <=> H+ + NADPH + Glycerone | inside | 1.1.1.156 | - | -
sn-Glycerol 3-phosphate + H2O <=> Glycerol + Orthophosphate | H2O + sn-Glycerol 3-phosphate <=> Orthophosphate + Glycerol | inside | 3.1.3.21 | - | -
Phosphatidylglycerol + CDP-diacylglycerol <=> Cardiolipin + CMP | Phosphatidylglycerol + CDP-diacylglycerol <=> CMP + Cardiolipin | inside | 2.7.8.41 | - | -
Phosphatidylglycerol + Diglucosyldiacylglycerol <=> 1,2-Diacyl-sn-glycerol + Glycerophosphoglycoglycerolipid | Phosphatidylglycerol + Diglucosyldiacylglycerol <=> 1,2-Diacyl-sn-glycerol + Glycerophosphoglycoglycerolipid | inside | 2.7.8.20 | - | -
1-Phosphatidyl-D-myo-inositol + H2O <=> Inositol 1-phosphate + 1,2-Diacyl-sn-glycerol | H2O + 1-Phosphatidyl-D-myo-inositol <=> Inositol 1-phosphate + 1,2-Diacyl-sn-glycerol | inside | 3.1.4.11, 4.6.1.13, 3.1.4.3 | - | -
CDP-choline + 1,2-Diacyl-sn-glycerol <=> CMP + Phosphatidylcholine | CDP-choline + 1,2-Diacyl-sn-glycerol <=> CMP + Phosphatidylcholine | inside | 2.7.8.2 | - | -
Phosphatidylcholine + H2O <=> Phosphatidate + Choline | H2O + Phosphatidylcholine <=> Choline + Phosphatidate | inside | 3.1.4.4 | - | -
Choline phosphate + H2O <=> Choline + Orthophosphate | H2O + Choline phosphate <=> Choline + Orthophosphate | inside | 3.1.3.75 | - | -
ATP + Choline <=> ADP + Choline phosphate | Choline + ATP <=> ADP + Choline phosphate | inside | 2.7.1.32 | - | -
CTP + Choline phosphate <=> Diphosphate + CDP-choline | Choline phosphate + CTP <=> Diphosphate + CDP-choline | inside | 2.7.7.15 | - | -
CDP-choline + 1-Alkenyl-2-acylglycerol <=> CMP + Plasmenylcholine | 1-Alkenyl-2-acylglycerol + CDP-choline <=> CMP + Plasmenylcholine | inside | 2.7.8.22 | - | -
Phosphatidate + CoA <=> 1-Acyl-sn-glycerol 3-phosphate + Acyl-CoA | Phosphatidate + CoA <=> 1-Acyl-sn-glycerol 3-phosphate + Acyl-CoA | inside | 2.3.1.51 | - | -
Acyl-CoA + 1-Organyl-2-lyso-sn-glycero-3-phosphocholine <=> CoA + 1-Radyl-2-acyl-sn-glycero-3-phosphocholine | Acyl-CoA + 1-Organyl-2-lyso-sn-glycero-3-phosphocholine <=> 1-Radyl-2-acyl-sn-glycero-3-phosphocholine + CoA | inside | 2.3.1.63, 2.3.1.23 | - | -
Acyl-CoA + 1-Alkyl-sn-glycero-3-phosphate <=> CoA + 2-Acyl-1-alkyl-sn-glycero-3-phosphate | Acyl-CoA + 1-Alkyl-sn-glycero-3-phosphate <=> 2-Acyl-1-alkyl-sn-glycero-3-phosphate + CoA | inside | - | - | -
2-Acyl-1-alkyl-sn-glycero-3-phosphate + H2O <=> 1-Alkyl-2-acylglycerol + Orthophosphate | H2O + 2-Acyl-1-alkyl-sn-glycero-3-phosphate <=> 1-Alkyl-2-acylglycerol + Orthophosphate | inside | 3.1.3.4 | - | -
1-Alkyl-2-acylglycerol + UDP-alpha-D-galactose <=> Galactosyl-1-alkyl-2-acylglycerol + UDP | 1-Alkyl-2-acylglycerol + UDP-alpha-D-galactose <=> UDP + Galactosyl-1-alkyl-2-acylglycerol | inside | 2.4.1.47 | - | -
CDP-ethanolamine + 1-Alkyl-2-acylglycerol <=> CMP + 1-Alkyl-2-acylglycerophosphoethanolamine | 1-Alkyl-2-acylglycerol + CDP-ethanolamine <=> CMP + 1-Alkyl-2-acylglycerophosphoethanolamine | inside | 2.7.8.1 | - | -
1-(1-Alkenyl)-sn-glycero-3-phosphate + Acyl-CoA <=> 2-Acyl-1-(1-alkenyl)-sn-glycero-3-phosphate + CoA | 1-(1-Alkenyl)-sn-glycero-3-phosphate + Acyl-CoA <=> 2-Acyl-1-(1-alkenyl)-sn-glycero-3-phosphate + CoA | inside | - | - | -
O-1-Alk-1-enyl-2-acyl-sn-glycero-3-phosphoethanolamine + H2O <=> 2-Acyl-1-(1-alkenyl)-sn-glycero-3-phosphate + Ethanolamine | H2O + O-1-Alk-1-enyl-2-acyl-sn-glycero-3-phosphoethanolamine <=> 2-Acyl-1-(1-alkenyl)-sn-glycero-3-phosphate + Ethanolamine | inside | 3.1.4.4 | - | -
Phosphatidylethanolamine + L-Serine <=> Phosphatidylserine + Ethanolamine | Phosphatidylethanolamine + L-Serine <=> Ethanolamine + Phosphatidylserine | inside | 2.7.8.29 | - | -
ATP + Ethanolamine <=> ADP + Ethanolamine phosphate | ATP + Ethanolamine <=> ADP + Ethanolamine phosphate | inside | 2.7.1.82 | - | -
O-1-Alk-1-enyl-2-acyl-sn-glycero-3-phosphoethanolamine + H2O <=> 1-Alkenyl-2-acylglycerol + Ethanolamine phosphate | H2O + O-1-Alk-1-enyl-2-acyl-sn-glycero-3-phosphoethanolamine <=> 1-Alkenyl-2-acylglycerol + Ethanolamine phosphate | inside | 3.1.4.3 | - | -
CTP + Ethanolamine phosphate <=> Diphosphate + CDP-ethanolamine | Ethanolamine phosphate + CTP <=> Diphosphate + CDP-ethanolamine | inside | 2.7.7.14 | - | -
O-1-Alk-1-enyl-2-acyl-sn-glycero-3-phosphoethanolamine + CMP <=> 1-Alkenyl-2-acylglycerol + CDP-ethanolamine | CMP + O-1-Alk-1-enyl-2-acyl-sn-glycero-3-phosphoethanolamine <=> 1-Alkenyl-2-acylglycerol + CDP-ethanolamine | inside | 2.7.8.1 | - | -
2-Acyl-1-(1-alkenyl)-sn-glycero-3-phosphate + H2O <=> 1-Alkenyl-2-acylglycerol + Orthophosphate | H2O + 2-Acyl-1-(1-alkenyl)-sn-glycero-3-phosphate <=> 1-Alkenyl-2-acylglycerol + Orthophosphate | inside | - | - | -
1-(1-Alkenyl)-sn-glycero-3-phosphoethanolamine + H2O <=> 1-(1-Alkenyl)-sn-glycerol + Ethanolamine phosphate | H2O + 1-(1-Alkenyl)-sn-glycero-3-phosphoethanolamine <=> 1-(1-Alkenyl)-sn-glycerol + Ethanolamine phosphate | inside | - | - | -
1-(1-Alkenyl)-sn-glycero-3-phosphoethanolamine + H2O <=> 1-(1-Alkenyl)-sn-glycero-3-phosphate + Ethanolamine | H2O + 1-(1-Alkenyl)-sn-glycero-3-phosphoethanolamine <=> Ethanolamine + 1-(1-Alkenyl)-sn-glycero-3-phosphate | inside | 3.1.4.39 | - | -
Triacylglycerol + CoA <=> 1,2-Diacyl-sn-glycerol + Acyl-CoA | Triacylglycerol + CoA <=> 1,2-Diacyl-sn-glycerol + Acyl-CoA | inside | 2.3.1.20 | - | -
Acyl-CoA + 1-(1-Alkenyl)-sn-glycero-3-phosphoethanolamine <=> CoA + O-1-Alk-1-enyl-2-acyl-sn-glycero-3-phosphoethanolamine | Acyl-CoA + 1-(1-Alkenyl)-sn-glycero-3-phosphoethanolamine <=> O-1-Alk-1-enyl-2-acyl-sn-glycero-3-phosphoethanolamine + CoA | inside | 2.3.1.121 | - | -
1-Phosphatidyl-D-myo-inositol 4,5-bisphosphate + H2O <=> D-myo-Inositol 1,4,5-trisphosphate + 1,2-Diacyl-sn-glycerol | H2O + 1-Phosphatidyl-D-myo-inositol 4,5-bisphosphate <=> D-myo-Inositol 1,4,5-trisphosphate + 1,2-Diacyl-sn-glycerol | inside | 3.1.4.11 | - | -
CTP + 1,2-Diacyl-sn-glycerol <=> CDP + Phosphatidate | 1,2-Diacyl-sn-glycerol + CTP <=> Phosphatidate + CDP | inside | 2.7.1.174 | - | -
dCDP + Thioredoxin disulfide + H2O <=> Thioredoxin + CDP | H2O + dCDP + Thioredoxin disulfide <=> CDP + Thioredoxin | inside | 1.17.4.1 | - | -
CDP + H2O <=> CMP + Orthophosphate | H2O + CDP <=> CMP + Orthophosphate | inside | 3.6.1.5 | - | -
ATP + CMP <=> ADP + CDP | CMP + ATP <=> ADP + CDP | inside | 2.7.4.25, 2.7.4.14 | - | -
L-Methionine + Thioredoxin disulfide + H2O <=> L-Methionine S-oxide + Thioredoxin | H2O + L-Methionine + Thioredoxin disulfide <=> L-Methionine S-oxide + Thioredoxin | inside | 1.8.4.13, 1.8.4.14 | - | -
ATP + D-myo-Inositol 1,4,5-trisphosphate <=> ADP + 1D-myo-Inositol 1,3,4,5-tetrakisphosphate | ATP + D-myo-Inositol 1,4,5-trisphosphate <=> 1D-myo-Inositol 1,3,4,5-tetrakisphosphate + ADP | inside | 2.7.1.127 | - | -
1D-myo-Inositol 1,3,4,5-tetrakisphosphate + H2O <=> 1D-myo-Inositol 1,3,4-trisphosphate + Orthophosphate | H2O + 1D-myo-Inositol 1,3,4,5-tetrakisphosphate <=> 1D-myo-Inositol 1,3,4-trisphosphate + Orthophosphate | inside | 3.1.3.56 | - | -
1D-myo-Inositol 1,3,4-trisphosphate + H2O <=> D-myo-Inositol 3,4-bisphosphate + Orthophosphate | H2O + 1D-myo-Inositol 1,3,4-trisphosphate <=> Orthophosphate + D-myo-Inositol 3,4-bisphosphate | inside | 3.1.3.57 | - | -
D-myo-Inositol 3,4-bisphosphate + H2O <=> 1D-myo-Inositol 3-phosphate + Orthophosphate | H2O + D-myo-Inositol 3,4-bisphosphate <=> 1D-myo-Inositol 3-phosphate + Orthophosphate | inside | 3.1.3.66 | - | -
1D-myo-Inositol 3-phosphate + H2O <=> myo-Inositol + Orthophosphate | H2O + 1D-myo-Inositol 3-phosphate <=> myo-Inositol + Orthophosphate | inside | 3.1.3.25 | - | -
Inositol 1-phosphate + H2O <=> myo-Inositol + Orthophosphate | H2O + Inositol 1-phosphate <=> myo-Inositol + Orthophosphate | inside | 3.1.3.25 | - | -
myo-Inositol + NAD+ <=> 2,4,6/3,5-Pentahydroxycyclohexanone + NADH + H+ | myo-Inositol + NAD+ <=> H+ + 2,4,6/3,5-Pentahydroxycyclohexanone + NADH | inside | 1.1.1.18 | - | -
scyllo-Inositol + NADP+ <=> 2,4,6/3,5-Pentahydroxycyclohexanone + NADPH + H+ | NADP+ + scyllo-Inositol <=> H+ + 2,4,6/3,5-Pentahydroxycyclohexanone + NADPH | inside | 1.1.1.371 | - | -
1-Keto-D-chiro-inositol <=> 2,4,6/3,5-Pentahydroxycyclohexanone | 1-Keto-D-chiro-inositol <=> 2,4,6/3,5-Pentahydroxycyclohexanone | inside | 5.3.99.11 | - | -
2,4,6/3,5-Pentahydroxycyclohexanone + NAD+ <=> 3-Dehydro-scyllo-inosose + NADH + H+ | 2,4,6/3,5-Pentahydroxycyclohexanone + NAD+ <=> H+ + NADH + 3-Dehydro-scyllo-inosose | inside | - | - | -
3-Dehydro-scyllo-inosose + H2O <=> 5-Dehydro-L-gluconate | H2O + 3-Dehydro-scyllo-inosose <=> 5-Dehydro-L-gluconate | inside | - | - | -
5-Dehydro-L-gluconate <=> D-Tagaturonate | 5-Dehydro-L-gluconate <=> D-Tagaturonate | inside | - | - | -
scyllo-Inositol + NAD+ <=> 2,4,6/3,5-Pentahydroxycyclohexanone + NADH + H+ | NAD+ + scyllo-Inositol <=> H+ + 2,4,6/3,5-Pentahydroxycyclohexanone + NADH | inside | 1.1.1.370 | - | -
2,4,6/3,5-Pentahydroxycyclohexanone <=> 3D-3,5/4-Trihydroxycyclohexane-1,2-dione + H2O | 2,4,6/3,5-Pentahydroxycyclohexanone <=> H2O + 3D-3,5/4-Trihydroxycyclohexane-1,2-dione | inside | 4.2.1.44 | - | -
3D-3,5/4-Trihydroxycyclohexane-1,2-dione + H2O <=> 5-Deoxy-D-glucuronate | H2O + 3D-3,5/4-Trihydroxycyclohexane-1,2-dione <=> 5-Deoxy-D-glucuronate | inside | 3.7.1.22 | - | -
5-Deoxy-D-glucuronate <=> 2-Deoxy-5-keto-D-gluconic acid | 5-Deoxy-D-glucuronate <=> 2-Deoxy-5-keto-D-gluconic acid | inside | 5.3.1.30 | - | -
2-Deoxy-5-keto-D-gluconic acid + ATP <=> 2-Deoxy-5-keto-D-gluconic acid 6-phosphate + ADP | ATP + 2-Deoxy-5-keto-D-gluconic acid <=> ADP + 2-Deoxy-5-keto-D-gluconic acid 6-phosphate | inside | 2.7.1.92 | - | -
myo-Inositol 4-phosphate + H2O <=> myo-Inositol + Orthophosphate | H2O + myo-Inositol 4-phosphate <=> myo-Inositol + Orthophosphate | inside | 3.1.3.25 | - | -
CDP-diacylglycerol + myo-Inositol <=> CMP + 1-Phosphatidyl-D-myo-inositol | myo-Inositol + CDP-diacylglycerol <=> CMP + 1-Phosphatidyl-D-myo-inositol | inside | 2.7.8.11 | - | -
1-Phosphatidyl-1D-myo-inositol 3-phosphate + H2O <=> 1-Phosphatidyl-D-myo-inositol + Orthophosphate | H2O + 1-Phosphatidyl-1D-myo-inositol 3-phosphate <=> Orthophosphate + 1-Phosphatidyl-D-myo-inositol | inside | 3.1.3.64, 3.1.3.67 | - | -
1-Phosphatidyl-1D-myo-inositol 4-phosphate + H2O <=> 1-Phosphatidyl-D-myo-inositol + Orthophosphate | H2O + 1-Phosphatidyl-1D-myo-inositol 4-phosphate <=> Orthophosphate + 1-Phosphatidyl-D-myo-inositol | inside | - | - | -
ATP + 1-Phosphatidyl-D-myo-inositol <=> ADP + 1-Phosphatidyl-1D-myo-inositol 3-phosphate | ATP + 1-Phosphatidyl-D-myo-inositol <=> ADP + 1-Phosphatidyl-1D-myo-inositol 3-phosphate | inside | 2.7.1.137, 2.7.1.154 | - | -
1-Phosphatidyl-1D-myo-inositol 3,5-bisphosphate + H2O <=> 1-Phosphatidyl-1D-myo-inositol 3-phosphate + Orthophosphate | H2O + 1-Phosphatidyl-1D-myo-inositol 3,5-bisphosphate <=> 1-Phosphatidyl-1D-myo-inositol 3-phosphate + Orthophosphate | inside | - | - | -
ATP + 1-Phosphatidyl-1D-myo-inositol 3-phosphate <=> ADP + 1-Phosphatidyl-1D-myo-inositol 3,5-bisphosphate | ATP + 1-Phosphatidyl-1D-myo-inositol 3-phosphate <=> 1-Phosphatidyl-1D-myo-inositol 3,5-bisphosphate + ADP | inside | 2.7.1.150 | - | -
1-Phosphatidyl-1D-myo-inositol 3,5-bisphosphate + H2O <=> 1-Phosphatidyl-1D-myo-inositol 5-phosphate + Orthophosphate | H2O + 1-Phosphatidyl-1D-myo-inositol 3,5-bisphosphate <=> Orthophosphate + 1-Phosphatidyl-1D-myo-inositol 5-phosphate | inside | 3.1.3.95 | - | -
ATP + 1-Phosphatidyl-1D-myo-inositol 5-phosphate <=> ADP + 1-Phosphatidyl-D-myo-inositol 4,5-bisphosphate | ATP + 1-Phosphatidyl-1D-myo-inositol 5-phosphate <=> ADP + 1-Phosphatidyl-D-myo-inositol 4,5-bisphosphate | inside | 2.7.1.149 | - | -
ATP + 1-Phosphatidyl-D-myo-inositol 4,5-bisphosphate <=> ADP + Phosphatidylinositol-3,4,5-trisphosphate | ATP + 1-Phosphatidyl-D-myo-inositol 4,5-bisphosphate <=> ADP + Phosphatidylinositol-3,4,5-trisphosphate | inside | 2.7.1.153 | - | -
Phosphatidylinositol-3,4,5-trisphosphate + H2O <=> 1-Phosphatidyl-1D-myo-inositol 3,4-bisphosphate + Orthophosphate | H2O + Phosphatidylinositol-3,4,5-trisphosphate <=> 1-Phosphatidyl-1D-myo-inositol 3,4-bisphosphate + Orthophosphate | inside | 3.1.3.86, 3.1.3.36 | - | -
ATP + 1-Phosphatidyl-1D-myo-inositol 4-phosphate <=> ADP + 1-Phosphatidyl-1D-myo-inositol 3,4-bisphosphate | ATP + 1-Phosphatidyl-1D-myo-inositol 4-phosphate <=> ADP + 1-Phosphatidyl-1D-myo-inositol 3,4-bisphosphate | inside | 2.7.1.154 | - | -
1-Phosphatidyl-1D-myo-inositol 3,4-bisphosphate + H2O <=> 1-Phosphatidyl-1D-myo-inositol 3-phosphate + Orthophosphate | H2O + 1-Phosphatidyl-1D-myo-inositol 3,4-bisphosphate <=> 1-Phosphatidyl-1D-myo-inositol 3-phosphate + Orthophosphate | inside | 3.1.3.66 | - | -
Phosphatidylinositol-3,4,5-trisphosphate + H2O <=> 1-Phosphatidyl-D-myo-inositol 4,5-bisphosphate + Orthophosphate | H2O + Phosphatidylinositol-3,4,5-trisphosphate <=> 1-Phosphatidyl-D-myo-inositol 4,5-bisphosphate + Orthophosphate | inside | 3.1.3.67 | - | -
1-Phosphatidyl-D-myo-inositol 4,5-bisphosphate + H2O <=> 1-Phosphatidyl-1D-myo-inositol 4-phosphate + Orthophosphate | H2O + 1-Phosphatidyl-D-myo-inositol 4,5-bisphosphate <=> Orthophosphate + 1-Phosphatidyl-1D-myo-inositol 4-phosphate | inside | 3.1.3.36 | - | -
ATP + 1-Phosphatidyl-D-myo-inositol <=> ADP + 1-Phosphatidyl-1D-myo-inositol 4-phosphate | ATP + 1-Phosphatidyl-D-myo-inositol <=> ADP + 1-Phosphatidyl-1D-myo-inositol 4-phosphate | inside | 2.7.1.67 | - | -
ATP + 1-Phosphatidyl-1D-myo-inositol 4-phosphate <=> ADP + 1-Phosphatidyl-D-myo-inositol 4,5-bisphosphate | ATP + 1-Phosphatidyl-1D-myo-inositol 4-phosphate <=> ADP + 1-Phosphatidyl-D-myo-inositol 4,5-bisphosphate | inside | 2.7.1.68 | - | -
myo-Inositol + Oxygen <=> D-Glucuronate + H2O | Oxygen + myo-Inositol <=> H2O + D-Glucuronate | inside | 1.13.99.1 | - | -
ATP + myo-Inositol <=> ADP + 1D-myo-Inositol 3-phosphate | ATP + myo-Inositol <=> ADP + 1D-myo-Inositol 3-phosphate | inside | 2.7.1.64 | - | -
D-Glucose 6-phosphate <=> 1D-myo-Inositol 3-phosphate | D-Glucose 6-phosphate <=> 1D-myo-Inositol 3-phosphate | inside | 5.5.1.4 | - | -
ATP + 1D-myo-Inositol 1,3,4-trisphosphate <=> ADP + 1D-myo-Inositol 1,3,4,5-tetrakisphosphate | ATP + 1D-myo-Inositol 1,3,4-trisphosphate <=> 1D-myo-Inositol 1,3,4,5-tetrakisphosphate + ADP | inside | 2.7.1.159 | - | -
1D-myo-Inositol 1,3,4,5-tetrakisphosphate + H2O <=> D-myo-Inositol 1,4,5-trisphosphate + Orthophosphate | H2O + 1D-myo-Inositol 1,3,4,5-tetrakisphosphate <=> D-myo-Inositol 1,4,5-trisphosphate + Orthophosphate | inside | 3.1.3.62 | - | -
D-myo-Inositol 1,4,5-trisphosphate + H2O <=> 1D-myo-Inositol 1,4-bisphosphate + Orthophosphate | H2O + D-myo-Inositol 1,4,5-trisphosphate <=> Orthophosphate + 1D-myo-Inositol 1,4-bisphosphate | inside | 3.1.3.56 | - | -
1D-myo-Inositol 1,4-bisphosphate + H2O <=> myo-Inositol 4-phosphate + Orthophosphate | H2O + 1D-myo-Inositol 1,4-bisphosphate <=> myo-Inositol 4-phosphate + Orthophosphate | inside | 3.1.3.57 | - | -
ATP + D-myo-Inositol 1,4,5-trisphosphate <=> ADP + 1D-myo-Inositol 1,4,5,6-tetrakisphosphate | ATP + D-myo-Inositol 1,4,5-trisphosphate <=> 1D-myo-Inositol 1,4,5,6-tetrakisphosphate + ADP | inside | 2.7.1.151 | - | -
ATP + 1D-myo-Inositol 1,4,5,6-tetrakisphosphate <=> ADP + 1D-myo-Inositol 1,3,4,5,6-pentakisphosphate | 1D-myo-Inositol 1,4,5,6-tetrakisphosphate + ATP <=> ADP + 1D-myo-Inositol 1,3,4,5,6-pentakisphosphate | inside | 2.7.1.151 | - | -
Phytic acid + ADP <=> 1D-myo-Inositol 1,3,4,5,6-pentakisphosphate + ATP | Phytic acid + ADP <=> 1D-myo-Inositol 1,3,4,5,6-pentakisphosphate + ATP | inside | 2.7.1.158 | - | -
ATP + 1D-myo-Inositol 3,4,5,6-tetrakisphosphate <=> ADP + 1D-myo-Inositol 1,3,4,5,6-pentakisphosphate | ATP + 1D-myo-Inositol 3,4,5,6-tetrakisphosphate <=> ADP + 1D-myo-Inositol 1,3,4,5,6-pentakisphosphate | inside | 2.7.1.134 | - | -
ATP + 1D-myo-Inositol 1,3,4,6-tetrakisphosphate <=> ADP + 1D-myo-Inositol 1,3,4,5,6-pentakisphosphate | ATP + 1D-myo-Inositol 1,3,4,6-tetrakisphosphate <=> ADP + 1D-myo-Inositol 1,3,4,5,6-pentakisphosphate | inside | 2.7.1.140 | - | -
ATP + 1D-myo-Inositol 1,3,4-trisphosphate <=> ADP + 1D-myo-Inositol 1,3,4,6-tetrakisphosphate | ATP + 1D-myo-Inositol 1,3,4-trisphosphate <=> ADP + 1D-myo-Inositol 1,3,4,6-tetrakisphosphate | inside | 2.7.1.159 | - | -
D-myo-Inositol 1,3-bisphosphate + H2O <=> Inositol 1-phosphate + Orthophosphate | H2O + D-myo-Inositol 1,3-bisphosphate <=> Inositol 1-phosphate + Orthophosphate | inside | 3.1.3.64 | - | -
Glycerophosphoglycoglycerolipid <=> Lipoteichoic acid | Glycerophosphoglycoglycerolipid <=> Lipoteichoic acid | inside | - | - | -
CTP + H2O <=> CMP + Diphosphate | H2O + CTP <=> Diphosphate + CMP | inside | 3.6.1.65, 3.6.1.9 | - | -
dUTP + H2O <=> dUDP + Orthophosphate | H2O + dUTP <=> dUDP + Orthophosphate | inside | 3.6.1.39 | - | -
Deoxycytidine + H2O <=> Deoxyuridine + Ammonia | H2O + Deoxycytidine <=> Ammonia + Deoxyuridine | inside | 3.5.4.5 | - | -
ATP + 3-(Methylthio)propanoate + CoA <=> AMP + Diphosphate + 3-(Methylthio)propanoyl-CoA | ATP + 3-(Methylthio)propanoate + CoA <=> Diphosphate + AMP + 3-(Methylthio)propanoyl-CoA | inside | 6.2.1.44 | - | -
2,3-Diketo-5-methylthiopentyl-1-phosphate <=> 2-Hydroxy-3-keto-5-methylthiopentenyl-1-phosphate | 2,3-Diketo-5-methylthiopentyl-1-phosphate <=> 2-Hydroxy-3-keto-5-methylthiopentenyl-1-phosphate | inside | 5.3.2.5, 3.1.3.77 | - | -
1,3-Diaminopropane + L-Aspartate 4-semialdehyde + NADPH + H+ <=> Carboxynorspermidine + H2O + NADP+ | 1,3-Diaminopropane + H+ + L-Aspartate 4-semialdehyde + NADPH <=> H2O + NADP+ + Carboxynorspermidine | inside | 1.5.1.43 | - | -
Carboxynorspermidine <=> Norspermidine + CO2 | Carboxynorspermidine <=> Norspermidine + CO2 | inside | 4.1.1.96 | - | -
N-Carbamoylsarcosine + H2O <=> Sarcosine + CO2 + Ammonia | H2O + N-Carbamoylsarcosine <=> Ammonia + Sarcosine + CO2 | inside | 3.5.1.59 | - | -
ATP + Propanoate + CoA <=> ADP + Orthophosphate + Propanoyl-CoA | ATP + Propanoate + CoA <=> ADP + Propanoyl-CoA + Orthophosphate | inside | 6.2.1.13 | - | -
Lactoyl-CoA + Propanoate <=> (S)-Lactate + Propanoyl-CoA | Lactoyl-CoA + Propanoate <=> Propanoyl-CoA + (S)-Lactate | inside | 2.8.3.1 | - | -
Propanal + NAD+ + CoA <=> Propanoyl-CoA + NADH + H+ | NAD+ + Propanal + CoA <=> H+ + Propanoyl-CoA + NADH | inside | 1.2.1.87 | - | -
(S)-Lactaldehyde + NAD+ + H2O <=> (S)-Lactate + NADH + H+ | H2O + NAD+ + (S)-Lactaldehyde <=> H+ + NADH + (S)-Lactate | inside | 1.2.1.22 | - | -
(S)-Malate <=> (S)-Lactate + CO2 | (S)-Malate <=> (S)-Lactate + CO2 | inside | 4.1.1.101 | - | -
(S)-Lactate + Oxygen <=> Acetate + CO2 + H2O | Oxygen + (S)-Lactate <=> H2O + Acetate + CO2 | inside | 1.13.12.4 | - | -
L-1-Pyrroline-3-hydroxy-5-carboxylate + NADP+ + 2 H2O <=> L-erythro-4-Hydroxyglutamate + NADPH + H+ | 2 H2O + L-1-Pyrroline-3-hydroxy-5-carboxylate + NADP+ <=> L-erythro-4-Hydroxyglutamate + H+ + NADPH | inside | 1.2.1.88 | - | -
L-1-Pyrroline-3-hydroxy-5-carboxylate + NAD+ + 2 H2O <=> L-erythro-4-Hydroxyglutamate + NADH + H+ | 2 H2O + L-1-Pyrroline-3-hydroxy-5-carboxylate + NAD+ <=> L-erythro-4-Hydroxyglutamate + H+ + NADH | inside | 1.2.1.88 | - | -
L-erythro-4-Hydroxyglutamate + NADH + H+ <=> L-4-Hydroxyglutamate semialdehyde + NAD+ + H2O | L-erythro-4-Hydroxyglutamate + H+ + NADH <=> H2O + NAD+ + L-4-Hydroxyglutamate semialdehyde | inside | 1.2.1.88 | - | -
L-1-Pyrroline-3-hydroxy-5-carboxylate + H2O <=> L-4-Hydroxyglutamate semialdehyde | H2O + L-1-Pyrroline-3-hydroxy-5-carboxylate <=> L-4-Hydroxyglutamate semialdehyde | inside | - | - | -
N-Carbamoyl-L-aspartate + H2O <=> L-Aspartate + CO2 + Ammonia | H2O + N-Carbamoyl-L-aspartate <=> L-Aspartate + Ammonia + CO2 | inside | 3.5.1.7 | - | -
GTP + IMP + L-Aspartate <=> GDP + Orthophosphate + N6-(1,2-Dicarboxyethyl)-AMP | L-Aspartate + GTP + IMP <=> N6-(1,2-Dicarboxyethyl)-AMP + GDP + Orthophosphate | inside | 6.3.4.4 | - | -
3-Cyano-L-alanine + 2 H2O <=> L-Aspartate + Ammonia | 2 H2O + 3-Cyano-L-alanine <=> L-Aspartate + Ammonia | inside | 3.5.5.4 | - | -
ATP + L-Aspartate + Ammonia <=> AMP + Diphosphate + L-Asparagine | L-Aspartate + Ammonia + ATP <=> Diphosphate + L-Asparagine + AMP | inside | 6.3.5.4, 6.3.1.1 | - | -
L-Asparagine + H2O <=> L-Aspartate + Ammonia | L-Asparagine + H2O <=> L-Aspartate + Ammonia | inside | 3.5.1.38, 3.5.5.4, 3.5.1.1 | - | -
L-Aspartate 4-semialdehyde + NAD+ + H2O <=> L-Aspartate + NADH + H+ | H2O + NAD+ + L-Aspartate 4-semialdehyde <=> L-Aspartate + H+ + NADH | inside | - | - | -
ATP + L-Aspartate <=> ADP + 4-Phospho-L-aspartate | L-Aspartate + ATP <=> ADP + 4-Phospho-L-aspartate | inside | 2.7.2.4 | - | -
L-Aspartate 4-semialdehyde + Orthophosphate + NADP+ <=> 4-Phospho-L-aspartate + NADPH + H+ | NADP+ + L-Aspartate 4-semialdehyde + Orthophosphate <=> H+ + 4-Phospho-L-aspartate + NADPH | inside | 1.2.1.11 | - | -
Carbamoyl phosphate + L-Aspartate <=> Orthophosphate + N-Carbamoyl-L-aspartate | L-Aspartate + Carbamoyl phosphate <=> N-Carbamoyl-L-aspartate + Orthophosphate | inside | 2.1.3.2 | - | -
(S)-Dihydroorotate + H2O <=> N-Carbamoyl-L-aspartate | (S)-Dihydroorotate + H2O <=> N-Carbamoyl-L-aspartate | inside | 3.5.2.3 | - | -
L-Asparagine <=> 3-Cyano-L-alanine + H2O | L-Asparagine <=> H2O + 3-Cyano-L-alanine | inside | 4.2.1.65, 3.5.5.4 | - | -
dTTP + H2O <=> dTDP + Orthophosphate | H2O + dTTP <=> dTDP + Orthophosphate | inside | 3.6.1.39, 3.6.1.5 | - | -
Butanoyl-CoA + Orthophosphate <=> CoA + Butanoylphosphate | Butanoyl-CoA + Orthophosphate <=> Butanoylphosphate + CoA | inside | 2.3.1.19 | - | -
ATP + Butanoic acid <=> ADP + Butanoylphosphate | Butanoic acid + ATP <=> ADP + Butanoylphosphate | inside | 2.7.2.7 | - | -
Butanal + CoA + NAD+ <=> Butanoyl-CoA + NADH + H+ | NAD+ + Butanal + CoA <=> H+ + Butanoyl-CoA + NADH | inside | 1.2.1.87, 1.2.1.57, 1.2.1.10 | - | -
O-Phospho-L-serine + Thiosulfate <=> S-Sulfo-L-cysteine + Orthophosphate | Thiosulfate + O-Phospho-L-serine <=> S-Sulfo-L-cysteine + Orthophosphate | inside | 2.8.5.1 | - | -
L-Serine + L-Homocysteine <=> L-Cystathionine + H2O | L-Serine + L-Homocysteine <=> H2O + L-Cystathionine | inside | 4.2.1.22 | - | -
L-Methionine <=> D-Methionine | L-Methionine <=> D-Methionine | inside | 5.1.1.2 | - | -
Orthophosphate + Diphosphate + S-Adenosyl-L-methionine <=> ATP + L-Methionine + H2O | Diphosphate + S-Adenosyl-L-methionine + Orthophosphate <=> H2O + L-Methionine + ATP | inside | 2.5.1.6 | - | -
5-Methyltetrahydropteroyltri-L-glutamate + L-Homocysteine <=> Tetrahydropteroyltri-L-glutamate + L-Methionine | L-Homocysteine + 5-Methyltetrahydropteroyltri-L-glutamate <=> L-Methionine + Tetrahydropteroyltri-L-glutamate | inside | 2.1.1.14 | - | -
(R)-2,3-Dihydroxy-3-methylbutanoate <=> 3-Methyl-2-oxobutanoic acid + H2O | (R)-2,3-Dihydroxy-3-methylbutanoate <=> H2O + 3-Methyl-2-oxobutanoic acid | inside | 4.2.1.9 | - | -
L-Valine + H2O + NAD+ <=> 3-Methyl-2-oxobutanoic acid + Ammonia + NADH + H+ | H2O + NAD+ + L-Valine <=> H+ + Ammonia + NADH + 3-Methyl-2-oxobutanoic acid | inside | 1.4.1.9, 1.4.1.23 | - | -
Tetrathionate + 2 e- <=> 2 Thiosulfate | 2 e- + Tetrathionate <=> 2 Thiosulfate | inside | - | - | -
Phenyllactate + NADP+ <=> Phenylpyruvate + NADPH + H+ | NADP+ + Phenyllactate <=> H+ + NADPH + Phenylpyruvate | inside | 1.1.1.237 | - | -
ATP + (S)-Malate + CoA <=> ADP + Orthophosphate + L-Malyl-CoA | ATP + (S)-Malate + CoA <=> ADP + L-Malyl-CoA + Orthophosphate | inside | 6.2.1.9 | - | -